L-ascorbate biosynthesis VI (engineered pathway) in an organism or community that the file does not name
Subsystem of BL (cumbof/muODE), a genome-scale metabolic model of an organism or community that the file does not name. It holds 5 reactions and 2 genes.

reaction | equation | compartment | EC | gene rule | PMID
2-dehydro-D-gluconate:NADP+ 2-oxidoreductase | NADP + 2-Dehydro-D-gluconate <-> H+ + NADPH + 2,5-diketo-D-gluconate | cytosol | 1.1.1.274 | CP001095_1_566 | -
2-dehydro-L-idonate:NADP+ 5-oxidoreductase | H+ + NADPH + 2,5-diketo-D-gluconate <-> NADP + 2-Dehydro-L-gulonate | cytosol | 1.1.1.274 | CP001095_1_566 | -
2-dehydro-L-idonate:NADP+ 5-oxidoreductase | NADP + L-Sorbosonate <-> H+ + NADPH + 2,5-diketo-D-gluconate | cytosol | 1.1.1.346 | CP001095_1_566 or CP001095_1_822 | -
2-dehydro-D-gluconate:NADP+ 2-oxidoreductase | NADP + 2-Keto-D-gluconic acid <-> H+ + NADPH + 2,5-diketo-D-gluconate | cytosol | 1.1.1.274 | CP001095_1_566 | -
2-dehydro-L-idonate:NADP+ 5-oxidoreductase | NADP + 2-Dehydro-D-galactonate <-> H+ + NADPH + 2,5-diketo-D-gluconate | cytosol | 1.1.1.274 | CP001095_1_566 | -

Genes: CP001095_1_566, CP001095_1_822